Thiamine metabolism in an organism or community that the file does not name
Subsystem of Lactobacillus_SEED_model (Devlin-Moyer/macaw), a genome-scale metabolic model of an organism or community that the file does not name. It holds 8 reactions and 7 genes.
The model file names no subsystems; reactions are grouped by the subsystem or pathway that their identifiers have in BiGG, VMH, KEGG or MetaCyc, so a group may be only a fragment of its pathway.

1. ATP thiamine diphosphotransferase, EC 2.7.6.2
   ATP + Thiamin ⇌ AMP + TPP + H+  (cytosol_0)
   Genes: NC_004567.2_prot_YP_004889449.1_1343

2. ATP:thiamin-phosphate phosphotransferase, EC 2.7.4.16
   ATP + H+ + Thiamine phosphate ⇌ ADP + TPP  (cytosol_0)
   Genes: NC_004567.2_prot_YP_004889541.1_1436

3. Thiamin hydrolase, EC 3.5.99.2
   H2O + Thiamin → H+ + Toxopyrimidine + 4-Methyl-5--2-hydroxyethyl-thiazole  (cytosol_0)
   Genes: NC_004567.2_prot_YP_004888275.1_182

4. ATP:4-amino-5-hydroxymethyl-2-methylpyrimidine 5-phosphotransferase, EC 2.7.1.49
   ATP + Toxopyrimidine ⇌ ADP + H+ + 4-Amino-5-phosphomethyl-2-methylpyrimidine  (cytosol_0)
   Genes: NC_004567.2_prot_YP_004888182.1_89

5. ATP:4-amino-2-methyl-5-phosphomethylpyrimidine phosphotransferase, EC 2.7.4.7
   ATP + H+ + 4-Amino-5-phosphomethyl-2-methylpyrimidine ⇌ ADP + 4-Amino-2-methyl-5-diphosphomethylpyrimidine  (cytosol_0)
   Genes: NC_004567.2_prot_YP_004888182.1_89

6. 2 methyl 4 amino 5 hydroxymethylpyrimidine diphosphate 4 methyl 5 2 phosphoethyl thiazole 2 methyl 4 aminopyridine 5 methenyltransferase, EC 2.5.1.3
   4-Methyl-5--2-phosphoethyl-thiazole + 4-Amino-2-methyl-5-diphosphomethylpyrimidine ⇌ PPi + Thiamine phosphate  (cytosol_0)
   Genes: NC_004567.2_prot_YP_004888183.1_90

7. ATP:4-methyl-5-(2-hydroxyethyl)-thiazole 2-phosphotransferase, EC 2.7.1.50
   ATP + 4-Methyl-5--2-hydroxyethyl-thiazole ⇌ ADP + H+ + 4-Methyl-5--2-phosphoethyl-thiazole  (cytosol_0)
   Genes: NC_004567.2_prot_YP_004888181.1_88

8. 1-Deoxy-D-xylulose-5-phosphate pyruvate-lyase (carboxylating), EC 2.2.1.7
   Pyruvate + H+ + Glyceraldehyde3-phosphate → CO2 + 1-deoxy-D-xylulose5-phosphate  (cytosol_0)
   Genes: NC_004567.2_prot_YP_004890268.1_2153

Genes: NC_004567.2_prot_YP_004888183.1_90, NC_004567.2_prot_YP_004888182.1_89, NC_004567.2_prot_YP_004889449.1_1343, NC_004567.2_prot_YP_004888275.1_182, NC_004567.2_prot_YP_004890268.1_2153, NC_004567.2_prot_YP_004888181.1_88, NC_004567.2_prot_YP_004889541.1_1436